Thiamine Metabolism in Mycobacterium tuberculosis H37Rv
Subsystem of iOSDD (erolkavvas/iEK1011_materials), a genome-scale metabolic model of Mycobacterium tuberculosis H37Rv. It holds 3 reactions and 3 genes.

1. Phosphomethylpyrimidine kinase, EC 2.7.4.7
   ATP C10H12N5O13P3 + 4-Amino-2-methyl-5-phosphomethylpyrimidine => ADP C10H12N5O10P2 + 2-Methyl-4-amino-5-hydroxymethylpyrimidine diphosphate  (cytosol)
   Genes: thiD

2. Thiamine-phosphate diphosphorylase, EC 2.5.1.3
   H+ + 2-Methyl-4-amino-5-hydroxymethylpyrimidine diphosphate + 4-Methyl-5-(2-phosphoethyl)-thiazole => Diphosphate + Thiamin monophosphate  (cytosol)
   Genes: thiE

3. TMPKr
   ATP C10H12N5O13P3 + Thiamin monophosphate <=> ADP C10H12N5O10P2 + Thiamine diphosphate  (cytosol)
   Genes: thiL